Lipoic acid metabolism in Homo sapiens
Subsystem of ecModel_batch (SysBioChalmers/EnzymeConstrained_humanModels), a genome-scale metabolic model of Homo sapiens. It holds 8 reactions and 4 genes.
The model file names no subsystems; reactions are grouped by the subsystem or pathway that their identifiers have in BiGG, VMH, KEGG or MetaCyc, so a group may be only a fragment of its pathway.

reaction | equation | compartment | EC | gene rule | PMID
(arm) | 2 H+ + octanoyl-[ACP] + 2 PAPS + 2 SAM => pmet_HMR_6400 | cytosol | - | LIAS or LIPT2 | -
(No1) | apoA1 [cytosol] + lipoyl-[ACP] [cytosol] + 0.00138889 prot_A6NK58 [extracellular] => [ACP] [cytosol] + N6-(lipoyl)lysine [cytosol] | several | - | LIPT2 | -
(No1) | apoA1 [cytosol] + octanoyl-[ACP] [cytosol] + 0.00138889 prot_A6NK58 [extracellular] => [ACP] [cytosol] + N6-(octanoyl)lysine [cytosol] | several | - | LIPT2 | -
(No1) | N6-(octanoyl)lysine [cytosol] + 2 H+ [cytosol] + 2 PAPS [cytosol] + 2 SAM [cytosol] + 1.213e-06 prot_O43766 [extracellular] => N6-(lipoyl)lysine [cytosol] + 2 5-deoxyadenosine [cytosol] + 2 methionine [cytosol] + 2 PAP [cytosol] | several | - | LIAS | -
(No1) | 2 H+ [cytosol] + lipoic acid [cytosol] + NADH [cytosol] + 8.16993e-07 prot_P09622 [extracellular] => dihydrolipoamide [cytosol] + NAD+ [cytosol] | several | - | DLD | -
(reversible) (No1) | dihydrolipoamide [cytosol] + NAD+ [cytosol] + 3.08985e-07 prot_P09622 [extracellular] => 2 H+ [cytosol] + lipoic acid [cytosol] + NADH [cytosol] | several | - | DLD | -
(No1) | ATP [cytosol] + lipoic acid [cytosol] + 1.41723e-07 prot_Q9Y234 [extracellular] => lipoyl-AMP [cytosol] + PPi [cytosol] | several | - | LIPT1 | -
(No1) | apoA1 [cytosol] + lipoyl-AMP [cytosol] + 1.41723e-07 prot_Q9Y234 [extracellular] => N6-(lipoyl)lysine [cytosol] + AMP [cytosol] | several | - | LIPT1 | -

Genes: DLD, LIPT1, LIAS, LIPT2